Vitamin A metabolism in Bacillus cereus biovar anthracis str CI
Subsystem of AGORA2 Bacillus cereus biovar anthracis str CI, a genome-scale metabolic model of Bacillus cereus biovar anthracis str CI, version 2.01. It holds 4 reactions and 13 genes.

1. Retinol Dehydrogenase (All-Trans), EC 1.1.1.1, 1.1.1.105
   NAD+ + All-trans-Retinol ⇌ H+ + NADH + All-trans-Retinal  (cytosol)
   Genes: WP_001158517.1 or WP_000502169.1 or BACI_RS04105 or WP_000644536.1 or WP_033671638.1 or WP_000645291.1 or BACI_RS13085 or BACI_RS11155 or BACI_RS21665 or WP_000437347.1

2. Retinol Isomerase (11-Cis), EC 5.2.1.7
   All-trans-Retinol ⇌ 11-cis-retinol  (cytosol)
   Genes: WP_001231038.1

3. Long-Chain-Alcohol O-Fatty-Acyltransferase, EC 2.3.1.75, 2.3.1.76, 2.3.1.135
   Palmitoyl-CoA (n-C16:0CoA) + 11-cis-retinol ⇌ 11-Cis-Retinyl-Palmitate + CoA  (cytosol)
   Genes: WP_000067215.1 or BACI_RS26750

4. Acyl-CoA:retinol O-acyltransferase
   Acyl coenzyme A + All-trans-Retinol ⇌ Retinyl Ester + CoA + H+  (cytosol)
   Genes: WP_000067215.1 or BACI_RS26750